Pathway: 2-Oxocarboxylic acid metabolism - Chlamydia trachomatis RC-F(s)/342
KEGG pathway ctfs01210
Organism: Chlamydia trachomatis RC-F(s)/342 (Prokaryotes > Bacteria > Chlamydiota > Chlamydia)
The steps and any description are KEGG's general ones. This genome's genes are matched to them by orthology.
Class: Pathway map

[Reactions]
L-Aspartate => 4-Phospho-L-aspartate. ATP + L-Aspartate <=> ADP + 4-Phospho-L-aspartate (R00480, EC 2.7.2.4). Catalysed by aspartate kinase: CTRC342_01925.
4-Phospho-L-aspartate => L-Aspartate 4-semialdehyde. L-Aspartate 4-semialdehyde + Orthophosphate + NADP+ <=> 4-Phospho-L-aspartate + NADPH + H+ (R02291, EC 1.2.1.11). Catalysed by aspartate-semialdehyde dehydrogenase: CTRC342_01930.
Links 2-Oxoglutarate + L-Phenylalanine and L-Glutamate + Phenylpyruvate. L-Phenylalanine + 2-Oxoglutarate <=> Phenylpyruvate + L-Glutamate (R00694, EC 2.6.1.1). Catalysed by aspartate aminotransferase: CTRC342_03410.
Links 2-Oxoglutarate + L-Tyrosine and L-Glutamate + 3-(4-Hydroxyphenyl)pyruvate. L-Tyrosine + 2-Oxoglutarate <=> 3-(4-Hydroxyphenyl)pyruvate + L-Glutamate (R00734, EC 2.6.1.1). Catalysed by aspartate aminotransferase: CTRC342_03410.
2-Oxoglutarate => Succinyl-CoA. 2-Oxoglutarate + CoA + NAD+ <=> Succinyl-CoA + CO2 + NADH + H+ (R08549, EC 1.2.1.105). Catalysed by 2-oxoglutarate dehydrogenase E1 component: sucA (CTRC342_00285); dihydrolipoyl dehydrogenase: CTRC342_02975; 2-oxoglutarate dehydrogenase E2 component (dihydrolipoamide succinyltransferase): CTRC342_00290, CTRC342_02115.
2-Oxoadipate => Glutaryl-CoA. 2-Oxoadipate + CoA + NAD+ <=> Glutaryl-CoA + CO2 + NADH + H+ (R01933, EC 1.2.1.-). Catalysed by dihydrolipoyl dehydrogenase: CTRC342_02975; 2-oxoglutarate dehydrogenase E2 component (dihydrolipoamide succinyltransferase): CTRC342_00290, CTRC342_02115.
Pyruvate => Acetyl-CoA. Pyruvate + CoA + NAD+ <=> Acetyl-CoA + CO2 + NADH + H+ (R00209, EC 1.2.1.104). Catalysed by pyruvate dehydrogenase E1 component subunit alpha: CTRC342_01300; pyruvate dehydrogenase E1 component subunit beta: CTRC342_01305; dihydrolipoyl dehydrogenase: CTRC342_02975; pyruvate dehydrogenase E2 component (dihydrolipoyllysine-residue acetyltransferase): CTRC342_01310.
3-Methyl-2-oxobutanoic acid => 2-Methylpropanoyl-CoA. 3-Methyl-2-oxobutanoic acid + CoA + NAD+ <=> 2-Methylpropanoyl-CoA + CO2 + NADH + H+ (R01210, EC 1.2.1.25). Catalysed by dihydrolipoyl dehydrogenase: CTRC342_02975; 2-oxoisovalerate dehydrogenase E1 component: CTRC342_01805.
(S)-3-Methyl-2-oxopentanoic acid => (S)-2-Methylbutanoyl-CoA. (S)-3-Methyl-2-oxopentanoic acid + CoA + NAD+ <=> (S)-2-Methylbutanoyl-CoA + CO2 + NADH + H+ (R03171, EC 1.2.1.25). Catalysed by dihydrolipoyl dehydrogenase: CTRC342_02975; 2-oxoisovalerate dehydrogenase E1 component: CTRC342_01805.
Oxaloacetate <=> L-Aspartate. L-Aspartate + 2-Oxoglutarate <=> Oxaloacetate + L-Glutamate (R00355, EC 2.6.1.1). Catalysed by aspartate aminotransferase: CTRC342_03410.
4-Methyl-2-oxopentanoate => 3-Methylbutanoyl-CoA. 4-Methyl-2-oxopentanoate + CoA + NAD+ <=> 3-Methylbutanoyl-CoA + CO2 + NADH + H+ (R01651, EC 1.2.1.25). Catalysed by dihydrolipoyl dehydrogenase: CTRC342_02975; 2-oxoisovalerate dehydrogenase E1 component: CTRC342_01805.

[Modules complete in this genome]
Pyruvate oxidation, pyruvate => acetyl-CoA (M00307)
